Path2Models BMID000000140889: Ascorbate and aldarate metabolism
Organism: Bacillus tusciae (strain DSM 2912 / NBRC 15312 / T2)
2 reactions and 3 genes.
The model assigns no subsystems; reactions are grouped by the KEGG pathway of their KEGG reaction, so a group may be only a fragment of its pathway. Arrows are two-way because the pipeline did not curate directions.

- H2O + NADP(+) + 2,5-dioxopentanoate ⇌ 2 H(+) + 2-oxoglutarate + NADPH in the intracellular. 2,5-dioxopentanoate:NADP+ 5-oxidoreductase (EC 1.2.1.-, 1.2.1.26, 1.2.1.3), encoded by Btus_0847 or Btus_1063 or Btus_1241. KEGG R00264.
- 3 H(+) + NADH(2-) + D-glucarate ⇌ D-glucurono-6,3-lactone + 2 H2O + NAD(+) in the intracellular. D-Glucuronolactone:NAD+ oxidoreductase (EC 1.2.1.3), encoded by Btus_0847 or Btus_1063 or Btus_1241. KEGG R02957.